One subsystem of bc1001 (lanl/metconsin), a genome-scale metabolic model of an organism or community that the file does not name: 6 reactions and 1 gene.
The model file names no subsystems; reactions are grouped by the subsystem or pathway that their identifiers have in BiGG, VMH, KEGG or MetaCyc, so a group may be only a fragment of its pathway.

1. SERt2, EC 2.A.42.-.-
   L-Serine [extracellular space] + H+ [extracellular space] <=> L-Serine [cytosol] + H+ [cytosol]
   Genes: ONEIEJOD_02249

2. Aspartate-H+ symport
   H+ [extracellular space] + L-Aspartate [extracellular space] <=> L-Aspartate [cytosol] + H+ [cytosol]

3. glycine transport in/out via proton symport, EC 2.A.3.1.-
   H+ [extracellular space] + Glycine [extracellular space] <=> Glycine [cytosol] + H+ [cytosol]

4. HISt2
   H+ [extracellular space] + L-Histidine [extracellular space] <=> L-Histidine [cytosol] + H+ [cytosol]

5. THRt2
   L-Threonine [extracellular space] + H+ [extracellular space] <=> L-Threonine [cytosol] + H+ [cytosol]

6. CoA transporter
   CoA [extracellular space] => CoA [cytosol]

Subsystem: Transport, Mitochondrial